One subsystem of EMBL GEMs Sediminibacterium salmoneum NBRC 103935, a genome-scale metabolic model of Sediminibacterium salmoneum NBRC 103935: 7 reactions and 10 genes.
The model file names no subsystems; reactions are grouped by the subsystem or pathway that their identifiers have in BiGG, VMH, KEGG or MetaCyc, so a group may be only a fragment of its pathway.

1. Aconitase, EC 4.2.1.3
   Citrate ⇌ Isocitrate  (cytosol)
   Genes: WP_026763505.1

2. Isocitrate dehydrogenase (NADP), EC 1.1.1.42
   Isocitrate + Nicotinamide adenine dinucleotide phosphate ⇌ 2-Oxoglutarate + CO2 + Nicotinamide adenine dinucleotide phosphate - reduced  (cytosol)
   Genes: WP_026763492.1

3. 2 oxoglutarate decarboxylase, EC 4.1.1.71
   2-Oxoglutarate + H+ → CO2 + Succinic semialdehyde  (cytosol)
   Genes: WP_026763098.1

4. Oxoglutarate dehydrogenase (dihydrolipoamide S-succinyltransferase), EC 2.3.1.61
   Coenzyme A + S Succinyldihydrolipoamide → Succinyl-CoA + Dihydrolipoamide  (cytosol)
   Genes: WP_026763099.1 or WP_026763564.1

5. Succinyl-CoA synthetase (ADP-forming), EC 6.2.1.5
   ATP + Coenzyme A + Succinate ⇌ ADP + Phosphate + Succinyl-CoA  (cytosol)
   Genes: WP_026751345.1 and WP_026763186.1

6. Fumarase, EC 4.2.1.2
   Fumarate + H2O ⇌ L-Malate  (cytosol)
   Genes: WP_026764126.1

7. Malate dehydrogenase, EC 1.1.1.37
   L-Malate + Nicotinamide adenine dinucleotide ⇌ H+ + Nicotinamide adenine dinucleotide - reduced + Oxaloacetate  (cytosol)
   Genes: WP_026763103.1 or WP_037352005.1

Genes: WP_026763505.1, WP_026763099.1, WP_026763564.1, WP_026764126.1, WP_026763492.1, WP_026763103.1, WP_037352005.1, WP_026763098.1, WP_026751345.1, WP_026763186.1

Subsystem: Citric Acid Cycle